One subsystem of Rhodosporidium toruloides-GEM_v1.3.0 (SysBioChalmers/MESBcourse), a genome-scale metabolic model of Rhodotorula toruloides NP11: 2736 reactions and 194 genes (part 11 of 17).
The model file names no subsystems; reactions are grouped by the subsystem or pathway that their identifiers have in BiGG, VMH, KEGG or MetaCyc, so a group may be only a fragment of its pathway.

reaction | equation | compartment | EC | gene rule | PMID
phosphatidylinositol 3-kinase (1-16:0, 2-18:1), vacuolar membrane | 176821 prot_M7WT20 [cytoplasm] + 321444 prot_M7Y005 [cytoplasm] + ATP [vacuolar membrane] + 1-phosphatidyl-1D-myo-inositol (1-16:0, 2-18:1) [vacuolar membrane] => H+ [vacuolar membrane] + ADP [vacuolar membrane] + 1-phosphatidyl-1D-myo-inositol 3-phosphate (1-16:0, 2-18:1) [vacuolar membrane] | several | - | RHTO_00351 and RHTO_02082 | -
PI 3-P 5-kinase (1-16:0, 2-18:1), vacuolar membrane | 0.000952281 prot_M7WIF9 [cytoplasm] + ATP [vacuolar membrane] + 1-phosphatidyl-1D-myo-inositol 3-phosphate (1-16:0, 2-18:1) [vacuolar membrane] => H+ [vacuolar membrane] + ADP [vacuolar membrane] + 1-phosphatidyl-1D-myo-inositol 3,5-bisphosphate (1-16:0, 2-18:1) [vacuolar membrane] | several | - | RHTO_03528 | -
PI 3,5-P2 phosphatase (1-16:0, 2-18:1), vacuolar membrane | 3.1697 prot_M7X4J7 [cytoplasm] + H2O [vacuolar membrane] + 1-phosphatidyl-1D-myo-inositol 3,5-bisphosphate (1-16:0, 2-18:1) [vacuolar membrane] => phosphate [vacuolar membrane] + 1-phosphatidyl-1D-myo-inositol 3-phosphate (1-16:0, 2-18:1) [vacuolar membrane] | several | - | RHTO_02964 | -
1-phosphatidyl-1D-myo-inositol 3-phosphate (1-16:0, 2-18:1) transport, vacuolar membrane-Golgi membrane | 1-phosphatidyl-1D-myo-inositol 3-phosphate (1-16:0, 2-18:1) [vacuolar membrane] => 1-phosphatidyl-1D-myo-inositol 3-phosphate (1-16:0, 2-18:1) [Golgi membrane] | several | - | - | -
PI 3-P phosphatase (1-16:0, 2-18:1), Golgi membrane | 3.1697 prot_M7X4J7 [cytoplasm] + H2O [Golgi membrane] + 1-phosphatidyl-1D-myo-inositol 3-phosphate (1-16:0, 2-18:1) [Golgi membrane] => phosphate [Golgi membrane] + 1-phosphatidyl-1D-myo-inositol (1-16:0, 2-18:1) [Golgi membrane] | several | - | RHTO_02964 | -
1-phosphatidyl-1D-myo-inositol 3-phosphate (1-16:0, 2-18:1) transport, vacuolar membrane-Golgi membrane (reversible) | 1-phosphatidyl-1D-myo-inositol 3-phosphate (1-16:0, 2-18:1) [Golgi membrane] => 1-phosphatidyl-1D-myo-inositol 3-phosphate (1-16:0, 2-18:1) [vacuolar membrane] | several | - | - | -
1-phosphatidyl-1D-myo-inositol 3-phosphate (1-16:0, 2-18:1) transport, vacuolar membrane-endoplasmic reticulum membrane | 1-phosphatidyl-1D-myo-inositol 3-phosphate (1-16:0, 2-18:1) [vacuolar membrane] => 1-phosphatidyl-1D-myo-inositol 3-phosphate (1-16:0, 2-18:1) [endoplasmic reticulum membrane] | several | - | - | -
1-phosphatidyl-1D-myo-inositol 3-phosphate (1-16:0, 2-18:1) transport, vacuolar membrane-endoplasmic reticulum membrane (reversible) | 1-phosphatidyl-1D-myo-inositol 3-phosphate (1-16:0, 2-18:1) [endoplasmic reticulum membrane] => 1-phosphatidyl-1D-myo-inositol 3-phosphate (1-16:0, 2-18:1) [vacuolar membrane] | several | - | - | -
1-phosphatidyl-1D-myo-inositol 3,5-bisphosphate (1-16:0, 2-18:1) transport, vacuolar membrane-cytoplasm | 1-phosphatidyl-1D-myo-inositol 3,5-bisphosphate (1-16:0, 2-18:1) [vacuolar membrane] => 1-phosphatidyl-1D-myo-inositol 3,5-bisphosphate (1-16:0, 2-18:1) [cytoplasm] | several | - | - | -
1-phosphatidyl-1D-myo-inositol 3,5-bisphosphate (1-16:0, 2-18:1) transport, vacuolar membrane-cytoplasm (reversible) | 1-phosphatidyl-1D-myo-inositol 3,5-bisphosphate (1-16:0, 2-18:1) [cytoplasm] => 1-phosphatidyl-1D-myo-inositol 3,5-bisphosphate (1-16:0, 2-18:1) [vacuolar membrane] | several | - | - | -
1-phosphatidyl-1D-myo-inositol 3,5-bisphosphate (1-16:0, 2-18:1) transport, vacuolar membrane-cell envelope | 1-phosphatidyl-1D-myo-inositol 3,5-bisphosphate (1-16:0, 2-18:1) [vacuolar membrane] => 1-phosphatidyl-1D-myo-inositol 3,5-bisphosphate (1-16:0, 2-18:1) [cell envelope] | several | - | - | -
PI 3,5-P2 phosphatase (1-16:0, 2-18:1), cell envelope | 3.1697 prot_M7X4J7 [cytoplasm] + H2O [cell envelope] + 1-phosphatidyl-1D-myo-inositol 3,5-bisphosphate (1-16:0, 2-18:1) [cell envelope] => phosphate [cell envelope] + 1-phosphatidyl-1D-myo-inositol 3-phosphate (1-16:0, 2-18:1) [cell envelope] | several | - | RHTO_02964 | -
PI 3-P phosphatase (1-16:0, 2-18:1), cell envelope | 3.1697 prot_M7X4J7 [cytoplasm] + H2O [cell envelope] + 1-phosphatidyl-1D-myo-inositol 3-phosphate (1-16:0, 2-18:1) [cell envelope] => 1-phosphatidyl-1D-myo-inositol (1-16:0, 2-18:1) [cell envelope] + phosphate [cell envelope] | several | - | RHTO_02964 | -
phosphatidylinositol 4-kinase (1-16:0, 2-18:1), cell envelope | 9.8197 prot_M7XAF7 [cytoplasm] + ATP [cell envelope] + 1-phosphatidyl-1D-myo-inositol (1-16:0, 2-18:1) [cell envelope] => H+ [cell envelope] + ADP [cell envelope] + 1-phosphatidyl-1D-myo-inositol 4-phosphate (1-16:0, 2-18:1) [cell envelope] | several | - | RHTO_02338 | -
PI 4-P 5-kinase (1-16:0, 2-18:1), cell envelope | 1.61914 prot_M7WPA3 [cytoplasm] + ATP [cell envelope] + 1-phosphatidyl-1D-myo-inositol 4-phosphate (1-16:0, 2-18:1) [cell envelope] => H+ [cell envelope] + ADP [cell envelope] + 1-phosphatidyl-1D-myo-inositol 4,5-bisphosphate (1-16:0, 2-18:1) [cell envelope] | several | - | RHTO_00646 | -
PI 4,5-P2 phosphatase (1-16:0, 2-18:1), cell envelope | 3.1697 prot_M7X4J7 [cytoplasm] + 1-phosphatidyl-1D-myo-inositol 4,5-bisphosphate (1-16:0, 2-18:1) [cell envelope] + H2O [cell envelope] => 1-phosphatidyl-1D-myo-inositol 4-phosphate (1-16:0, 2-18:1) [cell envelope] + phosphate [cell envelope] | several | - | RHTO_02964 | -
PI 4-P phosphatase (1-16:0, 2-18:1), cell envelope | 3.1697 prot_M7X4J7 [cytoplasm] + 1-phosphatidyl-1D-myo-inositol 4-phosphate (1-16:0, 2-18:1) [cell envelope] + H2O [cell envelope] => 1-phosphatidyl-1D-myo-inositol (1-16:0, 2-18:1) [cell envelope] + phosphate [cell envelope] | several | - | RHTO_02964 | -
phosphatidylinositol 4-kinase (1-16:0, 2-18:1), cell envelope | 21.1475 prot_M7XXQ5 [cytoplasm] + ATP [cell envelope] + 1-phosphatidyl-1D-myo-inositol (1-16:0, 2-18:1) [cell envelope] => H+ [cell envelope] + ADP [cell envelope] + 1-phosphatidyl-1D-myo-inositol 4-phosphate (1-16:0, 2-18:1) [cell envelope] | several | - | RHTO_02780 | -
1-phosphatidyl-1D-myo-inositol 4-phosphate (1-16:0, 2-18:1) transport, cell envelope-cytoplasm | 1-phosphatidyl-1D-myo-inositol 4-phosphate (1-16:0, 2-18:1) [cell envelope] => 1-phosphatidyl-1D-myo-inositol 4-phosphate (1-16:0, 2-18:1) [cytoplasm] | several | - | - | -
1-phosphatidyl-1D-myo-inositol 4-phosphate (1-16:0, 2-18:1) transport, cell envelope-cytoplasm (reversible) | 1-phosphatidyl-1D-myo-inositol 4-phosphate (1-16:0, 2-18:1) [cytoplasm] => 1-phosphatidyl-1D-myo-inositol 4-phosphate (1-16:0, 2-18:1) [cell envelope] | several | - | - | -
1-phosphatidyl-1D-myo-inositol 4-phosphate (1-16:0, 2-18:1) transport, cell envelope-endoplasmic reticulum membrane | 1-phosphatidyl-1D-myo-inositol 4-phosphate (1-16:0, 2-18:1) [cell envelope] => 1-phosphatidyl-1D-myo-inositol 4-phosphate (1-16:0, 2-18:1) [endoplasmic reticulum membrane] | several | - | - | -
PI 4-P phosphatase (1-16:0, 2-18:1), endoplasmic reticulum membrane | 3.1697 prot_M7X4J7 [cytoplasm] + H2O [endoplasmic reticulum membrane] + 1-phosphatidyl-1D-myo-inositol 4-phosphate (1-16:0, 2-18:1) [endoplasmic reticulum membrane] => phosphate [endoplasmic reticulum membrane] + 1-phosphatidyl-1D-myo-inositol (1-16:0, 2-18:1) [endoplasmic reticulum membrane] | several | - | RHTO_02964 | -
1-phosphatidyl-1D-myo-inositol (1-16:0, 2-18:1) transport, ER membrane-cell envelope | 1-phosphatidyl-1D-myo-inositol (1-16:0, 2-18:1) [endoplasmic reticulum membrane] => 1-phosphatidyl-1D-myo-inositol (1-16:0, 2-18:1) [cell envelope] | several | - | - | -
phosphatidylinositol 4-kinase (1-16:0, 2-18:1), cell envelope | 13.5591 prot_M7WHH3 [cytoplasm] + ATP [cell envelope] + 1-phosphatidyl-1D-myo-inositol (1-16:0, 2-18:1) [cell envelope] => H+ [cell envelope] + ADP [cell envelope] + 1-phosphatidyl-1D-myo-inositol 4-phosphate (1-16:0, 2-18:1) [cell envelope] | several | - | RHTO_03971 | -
PI phospholipase B (1-16:0, 2-18:1), cell envelope | 0.0099225 prot_M7X2Q1 [cytoplasm] + 1-phosphatidyl-1D-myo-inositol (1-16:0, 2-18:1) [cell envelope] + H2O [cell envelope] => H+ [cell envelope] + oleate [cell envelope] + 1-acylglycerophosphoinositol (16:0) [cell envelope] | several | - | RHTO_04785 | -
1-phosphatidyl-1D-myo-inositol (1-16:0, 2-18:1) transport, ER membrane-cell envelope (reversible) | 1-phosphatidyl-1D-myo-inositol (1-16:0, 2-18:1) [cell envelope] => 1-phosphatidyl-1D-myo-inositol (1-16:0, 2-18:1) [endoplasmic reticulum membrane] | several | - | - | -
1-phosphatidyl-1D-myo-inositol (1-16:0, 2-18:1) transport, ER membrane-nucleus | 1-phosphatidyl-1D-myo-inositol (1-16:0, 2-18:1) [endoplasmic reticulum membrane] => 1-phosphatidyl-1D-myo-inositol (1-16:0, 2-18:1) [nucleus] | several | - | - | -
phosphatidylinositol 4-kinase (1-16:0, 2-18:1), nucleus | 13.5591 prot_M7WHH3 [cytoplasm] + ATP [nucleus] + 1-phosphatidyl-1D-myo-inositol (1-16:0, 2-18:1) [nucleus] => ADP [nucleus] + H+ [nucleus] + 1-phosphatidyl-1D-myo-inositol 4-phosphate (1-16:0, 2-18:1) [nucleus] | several | - | RHTO_03971 | -
PI 4-P 5-kinase (1-16:0, 2-18:1), nucleus | 1.61914 prot_M7WPA3 [cytoplasm] + ATP [nucleus] + 1-phosphatidyl-1D-myo-inositol 4-phosphate (1-16:0, 2-18:1) [nucleus] => ADP [nucleus] + H+ [nucleus] + 1-phosphatidyl-1D-myo-inositol 4,5-bisphosphate (1-16:0, 2-18:1) [nucleus] | several | - | RHTO_00646 | -
PI 4,5-P2 phospholipase C (1-16:0, 2-18:1), nucleus | 0.033748 prot_M7XIS4 [cytoplasm] + H2O [nucleus] + 1-phosphatidyl-1D-myo-inositol 4,5-bisphosphate (1-16:0, 2-18:1) [nucleus] => 1D-myo-inositol 1,4,5-trisphosphate [nucleus] + H+ [nucleus] + diglyceride (1-16:0, 2-18:1) [nucleus] | several | - | RHTO_03876 | -
1-phosphatidyl-1D-myo-inositol 4,5-bisphosphate (1-16:0, 2-18:1) transport, cytoplasm-nucleus (reversible) | 1-phosphatidyl-1D-myo-inositol 4,5-bisphosphate (1-16:0, 2-18:1) [nucleus] => 1-phosphatidyl-1D-myo-inositol 4,5-bisphosphate (1-16:0, 2-18:1) [cytoplasm] | several | - | - | -
1-phosphatidyl-1D-myo-inositol 4,5-bisphosphate (1-16:0, 2-18:1) transport, cytoplasm-cell envelope | 1-phosphatidyl-1D-myo-inositol 4,5-bisphosphate (1-16:0, 2-18:1) [cytoplasm] => 1-phosphatidyl-1D-myo-inositol 4,5-bisphosphate (1-16:0, 2-18:1) [cell envelope] | several | - | - | -
1-phosphatidyl-1D-myo-inositol 4,5-bisphosphate (1-16:0, 2-18:1) transport, cytoplasm-cell envelope (reversible) | 1-phosphatidyl-1D-myo-inositol 4,5-bisphosphate (1-16:0, 2-18:1) [cell envelope] => 1-phosphatidyl-1D-myo-inositol 4,5-bisphosphate (1-16:0, 2-18:1) [cytoplasm] | several | - | - | -
1-phosphatidyl-1D-myo-inositol 4,5-bisphosphate (1-16:0, 2-18:1) transport, cytoplasm-endoplasmic reticulum membrane | 1-phosphatidyl-1D-myo-inositol 4,5-bisphosphate (1-16:0, 2-18:1) [cytoplasm] => 1-phosphatidyl-1D-myo-inositol 4,5-bisphosphate (1-16:0, 2-18:1) [endoplasmic reticulum membrane] | several | - | - | -
1-phosphatidyl-1D-myo-inositol 4,5-bisphosphate (1-16:0, 2-18:1) transport, cytoplasm-endoplasmic reticulum membrane (reversible) | 1-phosphatidyl-1D-myo-inositol 4,5-bisphosphate (1-16:0, 2-18:1) [endoplasmic reticulum membrane] => 1-phosphatidyl-1D-myo-inositol 4,5-bisphosphate (1-16:0, 2-18:1) [cytoplasm] | several | - | - | -
1-phosphatidyl-1D-myo-inositol 4,5-bisphosphate (1-16:0, 2-18:1) transport, cytoplasm-nucleus | 1-phosphatidyl-1D-myo-inositol 4,5-bisphosphate (1-16:0, 2-18:1) [cytoplasm] => 1-phosphatidyl-1D-myo-inositol 4,5-bisphosphate (1-16:0, 2-18:1) [nucleus] | several | - | - | -
1-phosphatidyl-1D-myo-inositol (1-16:0, 2-18:1) transport, ER membrane-nucleus (reversible) | 1-phosphatidyl-1D-myo-inositol (1-16:0, 2-18:1) [nucleus] => 1-phosphatidyl-1D-myo-inositol (1-16:0, 2-18:1) [endoplasmic reticulum membrane] | several | - | - | -
1-phosphatidyl-1D-myo-inositol (1-16:0, 2-18:1) transport, ER membrane-cytoplasm | 1-phosphatidyl-1D-myo-inositol (1-16:0, 2-18:1) [endoplasmic reticulum membrane] => 1-phosphatidyl-1D-myo-inositol (1-16:0, 2-18:1) [cytoplasm] | several | - | - | -
1-phosphatidyl-1D-myo-inositol (1-16:0, 2-18:1) transport, ER membrane-cytoplasm (reversible) | 1-phosphatidyl-1D-myo-inositol (1-16:0, 2-18:1) [cytoplasm] => 1-phosphatidyl-1D-myo-inositol (1-16:0, 2-18:1) [endoplasmic reticulum membrane] | several | - | - | -
1-phosphatidyl-1D-myo-inositol (1-16:0, 2-18:1) [endoplasmic reticulum membrane] SLIME rxn | 1-phosphatidyl-1D-myo-inositol (1-16:0, 2-18:1) [endoplasmic reticulum membrane] => 0.83706 1-phosphatidyl-1D-myo-inositol backbone [cytoplasm] + 0.25642 C16:0 chain [cytoplasm] + 0.28246 C18:1 chain [cytoplasm] | several | - | - | -
1-phosphatidyl-1D-myo-inositol 4-phosphate (1-16:0, 2-18:1) transport, cell envelope-endoplasmic reticulum membrane (reversible) | 1-phosphatidyl-1D-myo-inositol 4-phosphate (1-16:0, 2-18:1) [endoplasmic reticulum membrane] => 1-phosphatidyl-1D-myo-inositol 4-phosphate (1-16:0, 2-18:1) [cell envelope] | several | - | - | -
1-phosphatidyl-1D-myo-inositol 3,5-bisphosphate (1-16:0, 2-18:1) transport, vacuolar membrane-cell envelope (reversible) | 1-phosphatidyl-1D-myo-inositol 3,5-bisphosphate (1-16:0, 2-18:1) [cell envelope] => 1-phosphatidyl-1D-myo-inositol 3,5-bisphosphate (1-16:0, 2-18:1) [vacuolar membrane] | several | - | - | -
1-phosphatidyl-1D-myo-inositol (1-16:0, 2-18:1) transport, ER membrane-vacuolar membrane (reversible) | 1-phosphatidyl-1D-myo-inositol (1-16:0, 2-18:1) [vacuolar membrane] => 1-phosphatidyl-1D-myo-inositol (1-16:0, 2-18:1) [endoplasmic reticulum membrane] | several | - | - | -
inositol transport | 6.4106 prot_M7WXG6 [cytoplasm] + H+ [extracellular] + myo-inositol [extracellular] => H+ [cytoplasm] + myo-inositol [cytoplasm] | several | - | RHTO_00839 | -
iron (II) transport | 0.993844 prot_M7WUL3 [cytoplasm] + iron(2+) [extracellular] => iron(2+) [cytoplasm] | several | - | RHTO_01378 | -
iron (II) transport | iron(2+) [cytoplasm] => iron(2+) [mitochondrion] | several | - | - | -
Fe(II):NADP+ oxidoreductase (reversible) | 18.354 prot_M7WWK7 [cytoplasm] + H+ [cytoplasm] + 2 iron(2+) [cytoplasm] + NADP(+) [cytoplasm] => NADPH [cytoplasm] + 2 iron(3+) [extracellular] | several | 1.16.1.7 | RHTO_00765 | -
Fe(II):NADP+ oxidoreductase | 24.2937 prot_M7WWK7 [cytoplasm] + NADPH [cytoplasm] + 2 iron(3+) [extracellular] => H+ [cytoplasm] + 2 iron(2+) [cytoplasm] + NADP(+) [cytoplasm] | several | 1.16.1.7 | RHTO_00765 | -
Fe(II):NADP+ oxidoreductase (reversible) | 2.69624 prot_M7WKC9 [cytoplasm] + H+ [cytoplasm] + 2 iron(2+) [cytoplasm] + NADP(+) [cytoplasm] => NADPH [cytoplasm] + 2 iron(3+) [extracellular] | several | 1.16.1.7 | RHTO_06556 | -
Fe(II):NADP+ oxidoreductase | 2.30217 prot_M7WKC9 [cytoplasm] + NADPH [cytoplasm] + 2 iron(3+) [extracellular] => H+ [cytoplasm] + 2 iron(2+) [cytoplasm] + NADP(+) [cytoplasm] | several | 1.16.1.7 | RHTO_06556 | -
Fe(II):NADP+ oxidoreductase (reversible) | 18.354 prot_M7WWK7 [cytoplasm] + H+ [cytoplasm] + 2 iron(2+) [cytoplasm] + NADP(+) [cytoplasm] => NADPH [cytoplasm] + 2 iron(3+) [vacuole] | several | 1.16.1.7 | RHTO_00765 | -
Fe(II):NADP+ oxidoreductase | 24.2937 prot_M7WWK7 [cytoplasm] + NADPH [cytoplasm] + 2 iron(3+) [vacuole] => H+ [cytoplasm] + 2 iron(2+) [cytoplasm] + NADP(+) [cytoplasm] | several | 1.16.1.7 | RHTO_00765 | -
NADP(+) transport | NADP(+) [cytoplasm] => NADP(+) [endoplasmic reticulum] | several | - | - | -
NADP(+) transport (reversible) | NADP(+) [endoplasmic reticulum] => NADP(+) [cytoplasm] | several | - | - | -
NADP(+) transport, cytoplasm-ER membrane | NADP(+) [cytoplasm] => NADP(+) [endoplasmic reticulum membrane] | several | - | - | -
NADP(+) transport, cytoplasm-ER membrane (reversible) | NADP(+) [endoplasmic reticulum membrane] => NADP(+) [cytoplasm] | several | - | - | -
NADP(+) transport, cytoplasm-lipid particle | NADP(+) [cytoplasm] => NADP(+) [lipid particle] | several | - | - | -
NADP(+) transport, cytoplasm-lipid particle (reversible) | NADP(+) [lipid particle] => NADP(+) [cytoplasm] | several | - | - | -
isoamyl acetate transport | isoamyl acetate [cytoplasm] => isoamyl acetate [extracellular] | several | - | - | -
isobutyl acetate transport | isobutyl acetate [cytoplasm] => isobutyl acetate [extracellular] | several | - | - | -
L-aspartate transport | 6.11366 prot_M7WLA9 [cytoplasm] + H+ [vacuole] + L-aspartate [vacuole] => H+ [cytoplasm] + L-aspartate [cytoplasm] | several | - | RHTO_02128 | -
L-aspartate transport (reversible) | 2.54217 prot_M7X7A7 [cytoplasm] + H+ [cytoplasm] + L-aspartate [cytoplasm] => H+ [extracellular] + L-aspartate [extracellular] | several | - | RHTO_00393 | -
L-aspartate transport | 2.54217 prot_M7X7A7 [cytoplasm] + H+ [extracellular] + L-aspartate [extracellular] => H+ [cytoplasm] + L-aspartate [cytoplasm] | several | - | RHTO_00393 | -
L-aspartate transport (reversible) | 1.29856 prot_M7X7B2 [cytoplasm] + H+ [cytoplasm] + L-aspartate [cytoplasm] => H+ [extracellular] + L-aspartate [extracellular] | several | - | RHTO_00398 | -
L-aspartate transport | 1.29856 prot_M7X7B2 [cytoplasm] + H+ [extracellular] + L-aspartate [extracellular] => H+ [cytoplasm] + L-aspartate [cytoplasm] | several | - | RHTO_00398 | -
L-aspartate transport (reversible) | 1.03768 prot_M7WWW3 [cytoplasm] + H+ [cytoplasm] + L-aspartate [cytoplasm] => H+ [extracellular] + L-aspartate [extracellular] | several | - | RHTO_01079 | -
L-aspartate transport | 1.03768 prot_M7WWW3 [cytoplasm] + H+ [extracellular] + L-aspartate [extracellular] => H+ [cytoplasm] + L-aspartate [cytoplasm] | several | - | RHTO_01079 | -
L-aspartate transport (reversible) | 2.89383 prot_M7WMG2 [cytoplasm] + H+ [cytoplasm] + L-aspartate [cytoplasm] => H+ [extracellular] + L-aspartate [extracellular] | several | - | RHTO_01344 | -
L-aspartate transport | 2.89383 prot_M7WMG2 [cytoplasm] + H+ [extracellular] + L-aspartate [extracellular] => H+ [cytoplasm] + L-aspartate [cytoplasm] | several | - | RHTO_01344 | -
L-aspartate transport (reversible) | 0.965101 prot_M7XD37 [cytoplasm] + H+ [cytoplasm] + L-aspartate [cytoplasm] => H+ [extracellular] + L-aspartate [extracellular] | several | - | RHTO_01346 | -
L-aspartate transport | 0.965101 prot_M7XD37 [cytoplasm] + H+ [extracellular] + L-aspartate [extracellular] => H+ [cytoplasm] + L-aspartate [cytoplasm] | several | - | RHTO_01346 | -
L-aspartate transport (reversible) | 2.68339 prot_M7WRR7 [cytoplasm] + H+ [cytoplasm] + L-aspartate [cytoplasm] => H+ [extracellular] + L-aspartate [extracellular] | several | - | RHTO_02350 | -
L-aspartate transport | 2.68339 prot_M7WRR7 [cytoplasm] + H+ [extracellular] + L-aspartate [extracellular] => H+ [cytoplasm] + L-aspartate [cytoplasm] | several | - | RHTO_02350 | -
L-aspartate transport (reversible) | 2.3417 prot_M7WSQ5 [cytoplasm] + H+ [cytoplasm] + L-aspartate [cytoplasm] => H+ [extracellular] + L-aspartate [extracellular] | several | - | RHTO_07341 | -
L-aspartate transport | 2.3417 prot_M7WSQ5 [cytoplasm] + H+ [extracellular] + L-aspartate [extracellular] => H+ [cytoplasm] + L-aspartate [cytoplasm] | several | - | RHTO_07341 | -
L-aspartate transport (reversible) | 1.60822 prot_M7WYM4 [cytoplasm] + H+ [cytoplasm] + L-aspartate [cytoplasm] => H+ [extracellular] + L-aspartate [extracellular] | several | - | RHTO_07825 | -
L-aspartate transport | 1.60822 prot_M7WYM4 [cytoplasm] + H+ [extracellular] + L-aspartate [extracellular] => H+ [cytoplasm] + L-aspartate [cytoplasm] | several | - | RHTO_07825 | -
L-aspartate transport (reversible) | 0.833387 prot_M7XGP3 [cytoplasm] + H+ [cytoplasm] + L-aspartate [cytoplasm] => H+ [extracellular] + L-aspartate [extracellular] | several | - | RHTO_07915 | -
L-aspartate transport | 0.833387 prot_M7XGP3 [cytoplasm] + H+ [extracellular] + L-aspartate [extracellular] => H+ [cytoplasm] + L-aspartate [cytoplasm] | several | - | RHTO_07915 | -
aspartate-glutamate transporter | L-aspartate [cytoplasm] + L-glutamate [peroxisome] => L-aspartate [peroxisome] + L-glutamate [cytoplasm] | several | - | - | -
aspartate-glutamate transporter (reversible) | L-aspartate [peroxisome] + L-glutamate [cytoplasm] => L-aspartate [cytoplasm] + L-glutamate [peroxisome] | several | - | - | -
aspartate-glutamate transporter | 1.74126 prot_M7WMP3 [cytoplasm] + L-aspartate [mitochondrion] + L-glutamate [cytoplasm] => L-aspartate [cytoplasm] + L-glutamate [mitochondrion] | several | - | RHTO_04513 | -
L-glutamate transport | 1.74126 prot_M7WMP3 [cytoplasm] + L-glutamate [cytoplasm] => L-glutamate [mitochondrion] | several | - | RHTO_04513 | -
L-glutamate transport (reversible) | 1.6757 prot_M7X7A7 [cytoplasm] + H+ [cytoplasm] + L-glutamate [cytoplasm] => H+ [extracellular] + L-glutamate [extracellular] | several | - | RHTO_00393 | -
L-glutamate transport | 1.6757 prot_M7X7A7 [cytoplasm] + H+ [extracellular] + L-glutamate [extracellular] => H+ [cytoplasm] + L-glutamate [cytoplasm] | several | - | RHTO_00393 | -
L-glutamate transport (reversible) | 0.801126 prot_M7X7B2 [cytoplasm] + H+ [cytoplasm] + L-glutamate [cytoplasm] => H+ [extracellular] + L-glutamate [extracellular] | several | - | RHTO_00398 | -
L-glutamate transport | 0.801126 prot_M7X7B2 [cytoplasm] + H+ [extracellular] + L-glutamate [extracellular] => H+ [cytoplasm] + L-glutamate [cytoplasm] | several | - | RHTO_00398 | -
L-glutamate transport (reversible) | 0.693937 prot_M7WWW3 [cytoplasm] + H+ [cytoplasm] + L-glutamate [cytoplasm] => H+ [extracellular] + L-glutamate [extracellular] | several | - | RHTO_01079 | -
L-glutamate transport | 0.693937 prot_M7WWW3 [cytoplasm] + H+ [extracellular] + L-glutamate [extracellular] => H+ [cytoplasm] + L-glutamate [cytoplasm] | several | - | RHTO_01079 | -
L-glutamate transport (reversible) | 2.16409 prot_M7WMG2 [cytoplasm] + H+ [cytoplasm] + L-glutamate [cytoplasm] => H+ [extracellular] + L-glutamate [extracellular] | several | - | RHTO_01344 | -
L-glutamate transport | 2.16409 prot_M7WMG2 [cytoplasm] + H+ [extracellular] + L-glutamate [extracellular] => H+ [cytoplasm] + L-glutamate [cytoplasm] | several | - | RHTO_01344 | -
L-glutamate transport (reversible) | 0.649443 prot_M7XD37 [cytoplasm] + H+ [cytoplasm] + L-glutamate [cytoplasm] => H+ [extracellular] + L-glutamate [extracellular] | several | - | RHTO_01346 | -
L-glutamate transport | 0.649443 prot_M7XD37 [cytoplasm] + H+ [extracellular] + L-glutamate [extracellular] => H+ [cytoplasm] + L-glutamate [cytoplasm] | several | - | RHTO_01346 | -
L-glutamate transport (reversible) | 1.79339 prot_M7WRR7 [cytoplasm] + H+ [cytoplasm] + L-glutamate [cytoplasm] => H+ [extracellular] + L-glutamate [extracellular] | several | - | RHTO_02350 | -
L-glutamate transport | 1.79339 prot_M7WRR7 [cytoplasm] + H+ [extracellular] + L-glutamate [extracellular] => H+ [cytoplasm] + L-glutamate [cytoplasm] | several | - | RHTO_02350 | -
L-glutamate transport (reversible) | 1.53156 prot_M7WSQ5 [cytoplasm] + H+ [cytoplasm] + L-glutamate [cytoplasm] => H+ [extracellular] + L-glutamate [extracellular] | several | - | RHTO_07341 | -
L-glutamate transport | 1.53156 prot_M7WSQ5 [cytoplasm] + H+ [extracellular] + L-glutamate [extracellular] => H+ [cytoplasm] + L-glutamate [cytoplasm] | several | - | RHTO_07341 | -
L-glutamate transport (reversible) | 1.18471 prot_M7WYM4 [cytoplasm] + H+ [cytoplasm] + L-glutamate [cytoplasm] => H+ [extracellular] + L-glutamate [extracellular] | several | - | RHTO_07825 | -
L-glutamate transport | 1.18471 prot_M7WYM4 [cytoplasm] + H+ [extracellular] + L-glutamate [extracellular] => H+ [cytoplasm] + L-glutamate [cytoplasm] | several | - | RHTO_07825 | -
L-glutamate transport (reversible) | 0.560888 prot_M7XGP3 [cytoplasm] + H+ [cytoplasm] + L-glutamate [cytoplasm] => H+ [extracellular] + L-glutamate [extracellular] | several | - | RHTO_07915 | -
L-glutamate transport | 0.560888 prot_M7XGP3 [cytoplasm] + H+ [extracellular] + L-glutamate [extracellular] => H+ [cytoplasm] + L-glutamate [cytoplasm] | several | - | RHTO_07915 | -
L-glutamate transport | L-glutamate [cytoplasm] => L-glutamate [nucleus] | several | - | - | -
L-glutamate transport (reversible) | L-glutamate [nucleus] => L-glutamate [cytoplasm] | several | - | - | -
L-cystine transport | 3.51414 prot_M7WS10 [cytoplasm] + H+ [vacuole] + L-cystine [vacuole] => H+ [cytoplasm] + L-cystine [cytoplasm] | several | - | RHTO_02462 | -
L-glutamate transport | 6.20234 prot_M7WLA9 [cytoplasm] + H+ [vacuole] + L-glutamate [vacuole] => H+ [cytoplasm] + L-glutamate [cytoplasm] | several | - | RHTO_02128 | -
L-lactate transport | 21.0089 prot_M7X0Q8 [cytoplasm] + (S)-lactate [extracellular] + H+ [extracellular] => (S)-lactate [cytoplasm] + H+ [cytoplasm] | several | - | RHTO_06945 | -
L-lactate transport | 21.0089 prot_M7X0Q8 [cytoplasm] + (S)-lactate [cytoplasm] => (S)-lactate [mitochondrion] | several | - | RHTO_06945 | -
L-lactate transport (reversible) | 21.0089 prot_M7X0Q8 [cytoplasm] + (S)-lactate [mitochondrion] => (S)-lactate [cytoplasm] | several | - | RHTO_06945 | -
maltose transport | 9.15985 prot_M7X6W5 [cytoplasm] + H+ [extracellular] + maltose [extracellular] => H+ [cytoplasm] + maltose [cytoplasm] | several | - | RHTO_00228 | -
maltose transport | 2.34158 prot_M7WCN7 [cytoplasm] + H+ [extracellular] + maltose [extracellular] => H+ [cytoplasm] + maltose [cytoplasm] | several | - | RHTO_06636 | -
NAD transport | 0.623209 prot_M7XSR7 [cytoplasm] + NAD [cytoplasm] => NAD [mitochondrion] | several | - | RHTO_07590 | -
NAD transport | 0.623209 prot_M7XSR7 [cytoplasm] + dAMP [mitochondrion] + NAD [cytoplasm] => dAMP [cytoplasm] + NAD [mitochondrion] | several | - | RHTO_07590 | -
NAD transport | 0.348364 prot_M7XSR7 [cytoplasm] + AMP [mitochondrion] + NAD [cytoplasm] => AMP [cytoplasm] + NAD [mitochondrion] | several | - | RHTO_07590 | -
NAD transport | 0.623209 prot_M7XSR7 [cytoplasm] + dGMP [mitochondrion] + NAD [cytoplasm] => dGMP [cytoplasm] + NAD [mitochondrion] | several | - | RHTO_07590 | -
ornithine transport | 5.36452 prot_M7XKE6 [cytoplasm] + H+ [cytoplasm] + ornithine [mitochondrion] => H+ [mitochondrion] + ornithine [cytoplasm] | several | - | RHTO_06343 | -
orntithine transport (reversible) | 1.33836 prot_M7X7A7 [cytoplasm] + H+ [cytoplasm] + ornithine [cytoplasm] => H+ [extracellular] + ornithine [extracellular] | several | - | RHTO_00393 | -
orntithine transport | 1.33836 prot_M7X7A7 [cytoplasm] + H+ [extracellular] + ornithine [extracellular] => H+ [cytoplasm] + ornithine [cytoplasm] | several | - | RHTO_00393 | -
orntithine transport (reversible) | 0.440059 prot_M7XGP3 [cytoplasm] + H+ [cytoplasm] + ornithine [cytoplasm] => H+ [extracellular] + ornithine [extracellular] | several | - | RHTO_07915 | -
orntithine transport | 0.440059 prot_M7XGP3 [cytoplasm] + H+ [extracellular] + ornithine [extracellular] => H+ [cytoplasm] + ornithine [cytoplasm] | several | - | RHTO_07915 | -
orntithine transport (reversible) | 0.636016 prot_M7X7B2 [cytoplasm] + H+ [cytoplasm] + ornithine [cytoplasm] => H+ [extracellular] + ornithine [extracellular] | several | - | RHTO_00398 | -
orntithine transport | 0.636016 prot_M7X7B2 [cytoplasm] + H+ [extracellular] + ornithine [extracellular] => H+ [cytoplasm] + ornithine [cytoplasm] | several | - | RHTO_00398 | -
orntithine transport (reversible) | 0.564012 prot_M7WWW3 [cytoplasm] + H+ [cytoplasm] + ornithine [cytoplasm] => H+ [extracellular] + ornithine [extracellular] | several | - | RHTO_01079 | -
orntithine transport | 0.564012 prot_M7WWW3 [cytoplasm] + H+ [extracellular] + ornithine [extracellular] => H+ [cytoplasm] + ornithine [cytoplasm] | several | - | RHTO_01079 | -
orntithine transport (reversible) | 1.70805 prot_M7WMG2 [cytoplasm] + H+ [cytoplasm] + ornithine [cytoplasm] => H+ [extracellular] + ornithine [extracellular] | several | - | RHTO_01344 | -
orntithine transport | 1.70805 prot_M7WMG2 [cytoplasm] + H+ [extracellular] + ornithine [extracellular] => H+ [cytoplasm] + ornithine [cytoplasm] | several | - | RHTO_01344 | -
orntithine transport (reversible) | 0.542893 prot_M7XD37 [cytoplasm] + H+ [cytoplasm] + ornithine [cytoplasm] => H+ [extracellular] + ornithine [extracellular] | several | - | RHTO_01346 | -
orntithine transport | 0.542893 prot_M7XD37 [cytoplasm] + H+ [extracellular] + ornithine [extracellular] => H+ [cytoplasm] + ornithine [cytoplasm] | several | - | RHTO_01346 | -
orntithine transport (reversible) | 1.51357 prot_M7WRR7 [cytoplasm] + H+ [cytoplasm] + ornithine [cytoplasm] => H+ [extracellular] + ornithine [extracellular] | several | - | RHTO_02350 | -
orntithine transport | 1.51357 prot_M7WRR7 [cytoplasm] + H+ [extracellular] + ornithine [extracellular] => H+ [cytoplasm] + ornithine [cytoplasm] | several | - | RHTO_02350 | -
orntithine transport (reversible) | 14.032 prot_M7WQ41 [cytoplasm] + H+ [cytoplasm] + ornithine [cytoplasm] => H+ [extracellular] + ornithine [extracellular] | several | - | RHTO_03793 | -
orntithine transport | 14.032 prot_M7WQ41 [cytoplasm] + H+ [extracellular] + ornithine [extracellular] => H+ [cytoplasm] + ornithine [cytoplasm] | several | - | RHTO_03793 | -
orntithine transport (reversible) | 1.25164 prot_M7WSQ5 [cytoplasm] + H+ [cytoplasm] + ornithine [cytoplasm] => H+ [extracellular] + ornithine [extracellular] | several | - | RHTO_07341 | -
orntithine transport | 1.25164 prot_M7WSQ5 [cytoplasm] + H+ [extracellular] + ornithine [extracellular] => H+ [cytoplasm] + ornithine [cytoplasm] | several | - | RHTO_07341 | -
orntithine transport (reversible) | 0.926962 prot_M7WYM4 [cytoplasm] + H+ [cytoplasm] + ornithine [cytoplasm] => H+ [extracellular] + ornithine [extracellular] | several | - | RHTO_07825 | -
orntithine transport | 0.926962 prot_M7WYM4 [cytoplasm] + H+ [extracellular] + ornithine [extracellular] => H+ [cytoplasm] + ornithine [cytoplasm] | several | - | RHTO_07825 | -
phosphate transport | 0.894803 prot_M7XE22 [cytoplasm] + H+ [extracellular] + phosphate [extracellular] => H+ [cytoplasm] + phosphate [cytoplasm] | several | - | RHTO_01284 | -
phosphate transport | 1.62086 prot_M7XMT8 [cytoplasm] + H+ [extracellular] + phosphate [extracellular] => H+ [cytoplasm] + phosphate [cytoplasm] | several | - | RHTO_01558 | -
phosphate transport | 0.84226 prot_M7XU68 [cytoplasm] + H+ [extracellular] + phosphate [extracellular] => H+ [cytoplasm] + phosphate [cytoplasm] | several | - | RHTO_06822 | -
phosphate transport (reversible) | 0.894803 prot_M7XE22 [cytoplasm] + H+ [cytoplasm] + phosphate [cytoplasm] => H+ [extracellular] + phosphate [extracellular] | several | - | RHTO_01284 | -
phosphate transport (reversible) | 1.62086 prot_M7XMT8 [cytoplasm] + H+ [cytoplasm] + phosphate [cytoplasm] => H+ [extracellular] + phosphate [extracellular] | several | - | RHTO_01558 | -
phosphate transport (reversible) | 0.84226 prot_M7XU68 [cytoplasm] + H+ [cytoplasm] + phosphate [cytoplasm] => H+ [extracellular] + phosphate [extracellular] | several | - | RHTO_06822 | -
phosphate transport | 0.468101 prot_M7XPD8 [cytoplasm] + H+ [cytoplasm] + phosphate [cytoplasm] => H+ [mitochondrion] + phosphate [mitochondrion] | several | - | RHTO_00172 | -
phosphate transport | 0.574948 prot_M7X6Q6 [cytoplasm] + H+ [cytoplasm] + phosphate [cytoplasm] => H+ [mitochondrion] + phosphate [mitochondrion] | several | - | RHTO_00474 | -
S-adenosyl-L-methionine transport | 0.886067 prot_M7WWW3 [cytoplasm] + H+ [extracellular] + S-adenosyl-L-methionine [extracellular] => H+ [cytoplasm] + S-adenosyl-L-methionine [cytoplasm] | several | - | RHTO_01079 | -
S-adenosyl-L-methionine transport | 1.62144 prot_M7X1B7 [cytoplasm] + S-adenosyl-L-methionine [cytoplasm] => S-adenosyl-L-methionine [mitochondrion] | several | - | RHTO_06115 | -
S-adenosyl-L-methionine transport (reversible) | 1.62144 prot_M7X1B7 [cytoplasm] + S-adenosyl-L-methionine [mitochondrion] => S-adenosyl-L-methionine [cytoplasm] | several | - | RHTO_06115 | -
S-adenosyl-L-methionine transport, cytoplasm-ER membrane | S-adenosyl-L-methionine [cytoplasm] => S-adenosyl-L-methionine [endoplasmic reticulum membrane] | several | - | - | -
S-adenosyl-L-methionine transport, cytoplasm-ER membrane (reversible) | S-adenosyl-L-methionine [endoplasmic reticulum membrane] => S-adenosyl-L-methionine [cytoplasm] | several | - | - | -
S-adenosyl-L-methionine transport | 2.33836 prot_M7WRR7 [cytoplasm] + H+ [extracellular] + S-adenosyl-L-methionine [extracellular] => H+ [cytoplasm] + S-adenosyl-L-methionine [cytoplasm] | several | - | RHTO_02350 | -
S-methylmethionine permease | 1.22413 prot_M7WWW3 [cytoplasm] + H+ [extracellular] + S-methyl-L-methionine [extracellular] => H+ [cytoplasm] + S-methyl-L-methionine [cytoplasm] | several | - | RHTO_01079 | -
S-methylmethionine permease | 3.25603 prot_M7WRR7 [cytoplasm] + H+ [extracellular] + S-methyl-L-methionine [extracellular] => H+ [cytoplasm] + S-methyl-L-methionine [cytoplasm] | several | - | RHTO_02350 | -
sodium proton antiporter | 0.936975 prot_M7XMU3 [cytoplasm] + H+ [extracellular] + sodium [cytoplasm] => H+ [cytoplasm] + sodium [extracellular] | several | - | RHTO_02942 | -
sodium proton antiporter | 1.18171 prot_M7WJ34 [cytoplasm] + H+ [extracellular] + sodium [cytoplasm] => H+ [cytoplasm] + sodium [extracellular] | several | - | RHTO_03431 | -
sodium proton antiporter | 1.85922 prot_M7WZ43 [cytoplasm] + H+ [extracellular] + sodium [cytoplasm] => H+ [cytoplasm] + sodium [extracellular] | several | - | RHTO_07452 | -
sodium proton antiporter (reversible) | 0.936975 prot_M7XMU3 [cytoplasm] + H+ [cytoplasm] + sodium [extracellular] => H+ [extracellular] + sodium [cytoplasm] | several | - | RHTO_02942 | -
sodium proton antiporter (reversible) | 1.18171 prot_M7WJ34 [cytoplasm] + H+ [cytoplasm] + sodium [extracellular] => H+ [extracellular] + sodium [cytoplasm] | several | - | RHTO_03431 | -
sodium proton antiporter (reversible) | 1.85922 prot_M7WZ43 [cytoplasm] + H+ [cytoplasm] + sodium [extracellular] => H+ [extracellular] + sodium [cytoplasm] | several | - | RHTO_07452 | -
sulfate uniport | 1.33421 prot_M7X6A7 [cytoplasm] + sulphate [extracellular] => sulphate [cytoplasm] | several | - | RHTO_00048 | -
Putative sulfate transporter YPR003C | 1.06249 prot_M7WFJ5 [cytoplasm] + sulphate [cytoplasm] => sulphate [endoplasmic reticulum] | several | - | RHTO_05139 | -
Putative sulfate transporter YPR003C (reversible) | 1.06249 prot_M7WFJ5 [cytoplasm] + sulphate [endoplasmic reticulum] => sulphate [cytoplasm] | several | - | RHTO_05139 | -
sulfate uniport | 1.19246 prot_M7XJH7 [cytoplasm] + sulphate [extracellular] => sulphate [cytoplasm] | several | - | RHTO_03549 | -
sulfite transport | 2.6887 prot_M7WCG1 [cytoplasm] + sulphite [cytoplasm] => sulphite [extracellular] | several | - | RHTO_07681 | -
thiamine transport | 5.18381 prot_M7XU21 [cytoplasm] + H+ [extracellular] + thiamine [extracellular] => H+ [cytoplasm] + thiamine [cytoplasm] | several | - | RHTO_06782 | -
UDPgalactose transport | 0.894568 prot_M7WLZ9 [cytoplasm] + UDP-D-galactose [cytoplasm] => UDP-D-galactose [Golgi] | several | - | RHTO_05239 | -
uracil transport | 26.2979 prot_M7WUV3 [cytoplasm] + H+ [extracellular] + uracil [extracellular] => H+ [cytoplasm] + uracil [cytoplasm] | several | - | RHTO_01705 | -
uridine transport | 7.26733 prot_M7WUV3 [cytoplasm] + H+ [extracellular] + uridine [extracellular] => H+ [cytoplasm] + uridine [cytoplasm] | several | - | RHTO_01705 | -
UTP/UMP antiport | 1.49492 prot_M7XWH8 [cytoplasm] + 2 H+ [cytoplasm] + UMP [mitochondrion] + UTP [cytoplasm] => 2 H+ [mitochondrion] + UMP [cytoplasm] + UTP [mitochondrion] | several | - | RHTO_04787 | -
UMP transport | UMP [cytoplasm] => UMP [nucleus] | several | - | - | -
UMP transport (reversible) | UMP [nucleus] => UMP [cytoplasm] | several | - | - | -
water diffusion | 0.621847 prot_M7WL99 [cytoplasm] + H2O [extracellular] => H2O [cytoplasm] | several | - | RHTO_05733 | -
water diffusion | 0.607651 prot_M7WKR7 [cytoplasm] + H2O [extracellular] => H2O [cytoplasm] | several | - | RHTO_05734 | -
water diffusion (reversible) | 0.621847 prot_M7WL99 [cytoplasm] + H2O [cytoplasm] => H2O [extracellular] | several | - | RHTO_05733 | -
water diffusion (reversible) | 0.607651 prot_M7WKR7 [cytoplasm] + H2O [cytoplasm] => H2O [extracellular] | several | - | RHTO_05734 | -
acetylcarnitine transport | O-acetylcarnitine [peroxisome] => O-acetylcarnitine [cytoplasm] | several | - | - | -
carnithine-acetylcarnithine carrier | 0.0264433 prot_M7WMH0 [cytoplasm] + (R)-carnitine [mitochondrion] + O-acetylcarnitine [cytoplasm] => (R)-carnitine [cytoplasm] + O-acetylcarnitine [mitochondrion] | several | - | RHTO_01354 | -
L-carnitine transport (reversible) | 13.5525 prot_M7WQ41 [cytoplasm] + (R)-carnitine [cytoplasm] => (R)-carnitine [extracellular] | several | - | RHTO_03793 | -
L-carnitine transport | 13.5525 prot_M7WQ41 [cytoplasm] + (R)-carnitine [extracellular] => (R)-carnitine [cytoplasm] | several | - | RHTO_03793 | -
carnitine transport | (R)-carnitine [cytoplasm] => (R)-carnitine [peroxisome] | several | - | - | -
carnitine-acetylcarnitine carrier | (R)-carnitine [cytoplasm] + O-acetylcarnitine [peroxisome] => (R)-carnitine [peroxisome] + O-acetylcarnitine [cytoplasm] | several | - | - | -

Subsystem: Transport